# Biosynthesis of amino acids - Plasmodium reichenowi
KEGG pathway prei01230
Organism: Plasmodium reichenowi (Eukaryotes > Protists > Alveolates > Apicomplexans)
Derived from the reference map by orthology, which does not show that the pathway is active here.
Class: Pathway map

## Citrate cycle, first carbon oxidation, oxaloacetate => 2-oxoglutarate (module M00010, complete in this genome)
(1) Oxaloacetate + Acetyl-CoA => Citrate. Citrate + CoA <=> Acetyl-CoA + H2O + Oxaloacetate (R00351, EC 2.3.3.1). Catalysed by citrate synthase: PRSY57_1021900.
(2) Citrate => Isocitrate. Citrate <=> cis-Aconitate + H2O (R01325, EC 4.2.1.3). Catalysed by aconitate hydratase: PRSY57_1341100. Then: Isocitrate <=> cis-Aconitate + H2O (R01900, EC 4.2.1.3). Catalysed by aconitate hydratase: PRSY57_1341100. Alternatively: Citrate <=> Isocitrate (R01324, EC 4.2.1.3). Catalysed by aconitate hydratase: PRSY57_1341100.
(3) Isocitrate => 2-Oxoglutarate. Isocitrate + NADP+ <=> Oxalosuccinate + NADPH + H+ (R01899, EC 1.1.1.42). Catalysed by isocitrate dehydrogenase: PRSY57_1344700. Then: Oxalosuccinate <=> 2-Oxoglutarate + CO2 (R00268, EC 1.1.1.42). Catalysed by isocitrate dehydrogenase: PRSY57_1344700. Alternatively: Isocitrate + NADP+ <=> 2-Oxoglutarate + CO2 + NADPH + H+ (R00267, EC 1.1.1.42). Catalysed by isocitrate dehydrogenase: PRSY57_1344700.

## Glycolysis, core module involving three-carbon compounds (module M00002, partly present)
(1) Glycerone phosphate <=> D-Glyceraldehyde 3-phosphate. D-Glyceraldehyde 3-phosphate <=> Glycerone phosphate (R01015, EC 5.3.1.1). Catalysed by triosephosphate isomerase (TIM): PRSY57_0318100, PRSY57_1439200.
(2) D-Glyceraldehyde 3-phosphate <=> 3-Phospho-D-glyceroyl phosphate. Reaction R01061 or R01063. No gene is listed for this step.
(3) 3-Phospho-D-glyceroyl phosphate <=> 3-Phospho-D-glycerate. ATP + 3-Phospho-D-glycerate <=> ADP + 3-Phospho-D-glyceroyl phosphate (R01512, EC 2.7.2.3). Catalysed by phosphoglycerate kinase: PRSY57_0920500.
(4) 3-Phospho-D-glycerate <=> 2-Phospho-D-glycerate. 2-Phospho-D-glycerate <=> 3-Phospho-D-glycerate (R01518, EC 5.4.2.11). Catalysed by 2,3-bisphosphoglycerate-dependent phosphoglycerate mutase: PRSY57_1118500.
(5) 2-Phospho-D-glycerate <=> Phosphoenolpyruvate. 2-Phospho-D-glycerate <=> Phosphoenolpyruvate + H2O (R00658, EC 4.2.1.11). Catalysed by enolase 1/2/3: PRSY57_1015300.
(6) Phosphoenolpyruvate => Pyruvate. ATP + Pyruvate <=> ADP + Phosphoenolpyruvate (R00200, EC 2.7.1.40). Catalysed by pyruvate kinase: PRSY57_0625200, PRSY57_1036200.

## Pentose phosphate pathway, non-oxidative phase, fructose-6P => ribose-5P (module M00007, partly present)
(1) D-Fructose 6-phosphate + D-Glyceraldehyde 3-phosphate <=> D-Erythrose 4-phosphate + D-Xylulose 5-phosphate (R01067, EC 2.2.1.1). Catalysed by transketolase: PRSY57_0609500.
(2) D-Erythrose 4-phosphate + D-Fructose 6-phosphate <=> Sedoheptulose 7-phosphate + D-Glyceraldehyde 3-phosphate. Reaction R08575. No gene is listed for this step.
(3) Sedoheptulose 7-phosphate + D-Glyceraldehyde 3-phosphate <=> D-Ribose 5-phosphate + D-Xylulose 5-phosphate (R01641, EC 2.2.1.1). Catalysed by transketolase: PRSY57_0609500.
(4) D-Xylulose 5-phosphate <=> D-Ribulose 5-phosphate. D-Ribulose 5-phosphate <=> D-Xylulose 5-phosphate (R01529, EC 5.1.3.1). Catalysed by ribulose-phosphate 3-epimerase: PRSY57_1219200.
(5) D-Ribulose 5-phosphate <=> D-Ribose 5-phosphate. D-Ribose 5-phosphate <=> D-Ribulose 5-phosphate (R01056, EC 5.3.1.6). Catalysed by ribose 5-phosphate isomerase A: PRSY57_0513700.

## Further reactions
  5-O-(1-Carboxyvinyl)-3-phosphoshikimate => Chorismate. 5-O-(1-Carboxyvinyl)-3-phosphoshikimate <=> Chorismate + Orthophosphate (R01714, EC 4.2.3.5). Catalysed by chorismate synthase: PRSY57_0621400.
  L-Methionine => S-Adenosyl-L-methionine. Orthophosphate + Diphosphate + S-Adenosyl-L-methionine <=> ATP + L-Methionine + H2O (R00177, EC 2.5.1.6). Catalysed by S-adenosylmethionine synthetase: PRSY57_0920200.
  L-Arginine => L-Ornithine + Urea. L-Arginine + H2O <=> L-Ornithine + Urea (R00551, EC 3.5.3.1). Catalysed by arginase: PRSY57_0904600.
  D-Fructose 1,6-bisphosphate <=> D-Glyceraldehyde 3-phosphate. D-Fructose 1,6-bisphosphate <=> Glycerone phosphate + D-Glyceraldehyde 3-phosphate (R01068, EC 4.1.2.13). Catalysed by fructose-bisphosphate aldolase, class I: PRSY57_1444100.
  (S)-1-Pyrroline-5-carboxylate => L-Proline. L-Proline + NADP+ <=> (S)-1-Pyrroline-5-carboxylate + NADPH + H+ (R01251, EC 1.5.1.2). Catalysed by pyrroline-5-carboxylate reductase: PRSY57_1356800.
  Phenylpyruvate => L-Phenylalanine. L-Phenylalanine + 2-Oxoglutarate <=> Phenylpyruvate + L-Glutamate (R00694, EC 2.6.1.1). Catalysed by aspartate aminotransferase, mitochondrial: PRSY57_0203600.
  3-(4-Hydroxyphenyl)pyruvate => L-Tyrosine. L-Tyrosine + 2-Oxoglutarate <=> 3-(4-Hydroxyphenyl)pyruvate + L-Glutamate (R00734, EC 2.6.1.1). Catalysed by aspartate aminotransferase, mitochondrial: PRSY57_0203600.
  D-Ribose 5-phosphate => 5-Phospho-alpha-D-ribose 1-diphosphate. ATP + D-Ribose 5-phosphate <=> AMP + 5-Phospho-alpha-D-ribose 1-diphosphate (R01049, EC 2.7.6.1). Catalysed by ribose-phosphate pyrophosphokinase: PRSY57_1324100, PRSY57_1326800.
  L-Aspartate <=> Oxaloacetate. L-Aspartate + 2-Oxoglutarate <=> Oxaloacetate + L-Glutamate (R00355, EC 2.6.1.1). Catalysed by aspartate aminotransferase, mitochondrial: PRSY57_0203600.
  L-Aspartate => L-Asparagine. ATP + L-Aspartate + L-Glutamine + H2O <=> AMP + Diphosphate + L-Asparagine + L-Glutamate (R00578, EC 6.3.5.4). Catalysed by asparagine synthase (glutamine-hydrolysing): PRSY57_0308800.
  L-Glutamate => L-Glutamine. ATP + L-Glutamate + Ammonia <=> ADP + Orthophosphate + L-Glutamine (R00253, EC 6.3.1.2). Catalysed by glutamine synthetase: PRSY57_0920600.
  Glycine <=> L-Serine. 5,10-Methylenetetrahydrofolate + Glycine + H2O <=> Tetrahydrofolate + L-Serine (R00945, EC 2.1.2.1). Catalysed by glycine hydroxymethyltransferase: PRSY57_1234800.
  (S)-1-Pyrroline-5-carboxylate => L-Proline. L-Proline + NAD+ <=> (S)-1-Pyrroline-5-carboxylate + NADH + H+ (R01248, EC 1.5.1.2). Catalysed by pyrroline-5-carboxylate reductase: PRSY57_1356800.

## Other genes on the map
  PRSY57_1434600: NAD(P)H-dependent glutamate synthase, putative [K00264; EC 1.4.1.14]

## Modules complete in this genome
  Citrate cycle, first carbon oxidation, oxaloacetate => 2-oxoglutarate (M00010)
  PRPP biosynthesis, ribose-5P => PRPP (M00005)
